AGORA2 Acinetobacter baumannii IS 123: Arginine and proline metabolism
Organism: Acinetobacter baumannii IS 123
27 reactions and 33 genes.

1. trans-4-Hydroxy-L-proline 2-epimerase (4HPROI), EC 5.1.1.8
   trans-4-hydroxy-L-proline <=> cis-4-Hydroxy-D-proline  (cytosol)
   Genes: ACINIS123_RS16725

2. cis-4-Hydroxy-D-proline:oxygen oxidoreductase (deaminating) (4HPROOX), EC 1.4.3.3
   cis-4-Hydroxy-D-proline + O2 => 1-Pyrroline-4-hydroxy-2-carboxylate + Hydrogen peroxide + H+  (cytosol)
   Genes: ACINIS123_RS16730

3. 1-Pyrroline-4-hydroxy-2-carboxylate aminohydrolase (decyclizing) (1P4H2CBXLAH), EC 3.5.4.22
   1-Pyrroline-4-hydroxy-2-carboxylate + H2O + H+ <=> 2,5-Dioxopentanoate + Ammonium  (cytosol)
   Genes: ACINIS123_RS16710

4. 5-deoxyadenosine nuclosidase (5DOAN)
   5-Deoxyadenosine + H2O => 5-deoxyribose + Adenine  (cytosol)

5. acetylglutamate kinase (ACGK), EC 2.7.2.8
   N-acetyl-L-glutamate(2-) + ATP => N-acetyl-L-gamma-glutamyl phosphate(3-) + ADP  (cytosol)
   Genes: 903899.3.749_19_1.peg

6. acetylornithine transaminase (ACOTA), EC 2.6.1.11
   N(2)-acetyl-L-ornithine + 2-Oxoglutarate <=> 2-acetamido-5-oxopentanoate + L-glutamate  (cytosol)
   Genes: 903899.3.3433_7.peg

7. glutamate 5-kinase (GLU5K), EC 2.7.2.11
   ATP + L-glutamate => ADP + L-Glutamate 5-phosphate  (cytosol)
   Genes: 903899.3.946.peg

8. Glutamate-5-semialdehyde dehydrogenase, reversible (G5SDr), EC 1.2.1.41
   L-Glutamate 5-phosphate + H+ + NADPH <=> L-Glutamate 5-semialdehyde + NADP+ + phosphate  (cytosol)
   Genes: 903899.3.557.peg

9. Adenosylmethionine Decarboxylase (ADMDC), EC 4.1.1.50
   S-Adenosyl-L-methionine + H+ => S-Adenosylmethioninamine + CO2  (cytosol)

10. allophanate hydrolase (ALPHNH), EC 3.5.1.54
   Allophanate + H2O + 3 H+ => 2 CO2 + 2 Ammonium  (cytosol)
   Genes: ACINIS123_RS16550 or (ACINIS123_RS16470 and ACINIS123_RS16470)

11. Arginine deiminase (ARGDA), EC 3.5.3.6
   L-arginine + H2O => L-citrulline + Ammonium  (cytosol)

12. Arginine succinyltransferase (AST), EC 2.3.1.109
   L-arginine + Succinyl-CoA => CoA + H+ + N2-Succinyl-L-arginine  (cytosol)
   Genes: ACINIS123_RS11605 or ACINIS123_RS14650

13. Succinylarginine dihydrolase (SADH), EC 2.6.1.69
   2 H2O + 2 H+ + N2-Succinyl-L-arginine => CO2 + 2 Ammonium + N2-Succinyl-L-ornithine  (cytosol)
   Genes: ACINIS123_RS14640

14. Succinylornithine transaminase (SOTA), EC 2.6.1.81
   2-Oxoglutarate + N2-Succinyl-L-ornithine => L-glutamate + N2-Succinyl-L-glutamate 5-semialdehyde  (cytosol)
   Genes: ACINIS123_RS14655 or ACINIS123_RS11600

15. Succinylglutamic semialdehyde dehydrogenase (SGSAD), EC 1.2.1.71
   H2O + NAD+ + N2-Succinyl-L-glutamate 5-semialdehyde => 2 H+ + NADH + N2-Succinyl-L-glutamate  (cytosol)
   Genes: ACINIS123_RS14645

16. Succinylglutamate desuccinylase (SGDS), EC 3.5.1.96
   H2O + N2-Succinyl-L-glutamate => L-glutamate + Succinate  (cytosol)
   Genes: ACINIS123_RS14635

17. Carbamate kinase (CBMKr), EC 2.7.2.2
   ATP + CO2 + Ammonium <=> ADP + Carbamoyl phosphate + 2 H+  (cytosol)

18. L-Erythro-4-Hydroxyglutamate:2-Oxoglutarate Aminotransferase (EHGLAT), EC 2.6.1.1
   2-Oxoglutarate + erythro-4-hydroxy-L-glutamate(1-) => 4-hydroxy-2-oxoglutarate(2-) + L-glutamate  (cytosol)
   Genes: ACINIS123_RS09790 or ACINIS123_RS17610 or ACINIS123_RS16130 or ACINIS123_RS17360 or ACINIS123_RS20260

19. 2-dehydro-3-deoxy-phosphogluconate aldolase (DDPGA), EC 4.1.2.14
   4-hydroxy-2-oxoglutarate(2-) <=> glyoxylate + Pyruvate  (cytosol)
   Genes: ACINIS123_RS07960 and ACINIS123_RS07960

20. methylthioadenosine nucleosidase (MTAN), EC 3.2.2.16
   5-Methylthioadenosine + H2O => 5-Methylthio-D-ribose + Adenine  (cytosol)
   Genes: ACINIS123_RS05770 and ACINIS123_RS05770

21. ornithine cyclodeaminase (ORNCD), EC 4.3.1.12
   Ornithine => Ammonium + L-proline  (cytosol)
   Genes: 903899.3.3956.peg

22. L-ProlineNADP+ 5-oxidoreductase (P5CRyr), EC 1.5.1.2
   NADP+ + L-proline <=> 1-Pyrroline-5-carboxylate + 2 H+ + NADPH  (cytosol)
   Genes: ACINIS123_RS08630

23. L-ProlineNAD+ 5-Oxidoreductase (PRO1x), EC 1.5.1.2, 1.5.99.8
   NAD+ + L-proline => 1-Pyrroline-5-carboxylate + 2 H+ + NADH  (cytosol)
   Genes: ACINIS123_RS08630

24. Proline Dehydrogenase (PROD2), EC 1.5.-.-, 1.5.99.8
   FAD + L-proline => 1-Pyrroline-5-carboxylate + FADH2 + H+  (cytosol)
   Genes: ACINIS123_RS19460

25. ornithine transaminase (ORNTA), EC 2.6.1.13
   2-Oxoglutarate + Ornithine => L-Glutamate 5-semialdehyde + L-glutamate  (cytosol)

26. Proline dehydrogenase (trans-4-Hydroxy-L-proline) (PROD3), EC 1.5.99.8
   trans-4-hydroxy-L-proline + FAD <=> L-1-Pyrroline-3-hydroxy-5-carboxylate + FADH2 + H+  (cytosol)
   Genes: ACINIS123_RS19460

27. urease (UREA), EC 3.5.1.5
   H2O + 2 H+ + Urea => CO2 + 2 Ammonium  (cytosol)
   Genes: (ACINIS123_RS19205 and ACINIS123_RS19195 and ACINIS123_RS19200) or (ACINIS123_RS19220 and ACINIS123_RS19210 and ACINIS123_RS19215 and ACINIS123_RS19190)

Genes: ACINIS123_RS16710, ACINIS123_RS16725, ACINIS123_RS16730, 903899.3.749_19_1.peg, 903899.3.3433_7.peg, ACINIS123_RS16550, ACINIS123_RS16470, ACINIS123_RS11605, ACINIS123_RS14650, ACINIS123_RS07960, ACINIS123_RS09790, ACINIS123_RS17610, ACINIS123_RS16130, ACINIS123_RS17360, ACINIS123_RS20260, 903899.3.557.peg, 903899.3.946.peg, ACINIS123_RS05770, 903899.3.3956.peg, ACINIS123_RS08630, ACINIS123_RS19460, ACINIS123_RS14640, ACINIS123_RS14635, ACINIS123_RS14645, ACINIS123_RS14655, ACINIS123_RS11600, ACINIS123_RS19205, ACINIS123_RS19195, ACINIS123_RS19200, ACINIS123_RS19220, ACINIS123_RS19210, ACINIS123_RS19215, ACINIS123_RS19190